Fatty acid synthesis in Leuconostoc citreum LBAE C10
Subsystem of AGORA2 Leuconostoc citreum LBAE C10, a genome-scale metabolic model of Leuconostoc citreum LBAE C10, version 2.01. It holds 117 reactions and 7 genes.
Reactions are grouped by the subsystem they have in other AGORA2 strains.

1. 2-methylpropionyl-ACPmalonyl-[acyl-carrier-protein] C-acyltransferase (decarboxylating) (3OAS2M3), EC 2.3.1.41
   2-methylpropionyl-ACP,isobutyryl-ACP + H+ + Malonyl-[acyl-carrier protein] => 4-methyl-3-oxo-pentanoyl-ACP + acyl carrier protein + CO2  (cytoplasm)
   Genes: (LEUCOC10_RS04365 or LEUCOC10_RS04000) and LEUCOC10_RS03975

2. 4-methyl-3-oxo-pentanoyl-ACPNADP+ oxidoreductase (3OAR4M5), EC 1.1.1.100
   4-methyl-3-oxo-pentanoyl-ACP + H+ + NADPH <=> 4-methyl-3-hydroxy-pentanoyl-ACP + NADP+  (cytoplasm)
   Genes: LEUCOC10_RS04535 or LEUCOC10_RS03980

3. 3-methylbutanoyl-ACPmalonyl-[acyl-carrier-protein] C-acyltransferase (decarboxylating) (3OAS3M4), EC 2.3.1.41
   3-methylbutanoyl-ACP,isovaleryl-ACP + H+ + Malonyl-[acyl-carrier protein] => 5-methyl-3-oxo-hexanoyl-ACP + acyl carrier protein + CO2  (cytoplasm)
   Genes: LEUCOC10_RS03975 and (LEUCOC10_RS04000 or LEUCOC10_RS04365)

4. 5-methyl-3-oxo-hexanoyl-ACPNADP+ oxidoreductase (3OAR5M6), EC 1.1.1.100
   5-methyl-3-oxo-hexanoyl-ACP + H+ + NADPH <=> 5-methyl-3-hydroxy-hexanoyl-ACP + NADP+  (cytoplasm)
   Genes: LEUCOC10_RS04535 or LEUCOC10_RS03980

5. 5-methyl-3-hydroxy-hexanoyl-ACP hydro-lyase (3HAD5M6), EC 4.2.1.59
   5-methyl-3-hydroxy-hexanoyl-ACP => 5-methyl-trans-hex-2-enoyl-ACP + H2O  (cytoplasm)

6. 5mthex2eACP[c][e]:nad[c]P+ oxidoreductase (A-specific) (EAR5M6), EC 1.3.1.10
   5-methyl-trans-hex-2-enoyl-ACP + H+ + NADPH => 5-methyl-hexanoyl-ACP + NADP+  (cytoplasm)
   Genes: LEUCOC10_RS04870

7. 5-methyl-hexanoyl-ACPmalonyl-[acyl-carrier-protein] C-acyltransferase (decarboxylating) (3OAS5M6), EC 2.3.1.41
   5-methyl-hexanoyl-ACP + H+ + Malonyl-[acyl-carrier protein] => 7-methyl-3-oxo-octanoyl-ACP + acyl carrier protein + CO2  (cytoplasm)
   Genes: LEUCOC10_RS03975 and (LEUCOC10_RS04365 or LEUCOC10_RS04000)

8. 7-methyl-3-oxo-octanoyl-ACPNADP+ oxidoreductase (3OAR7M8), EC 1.1.1.100
   7-methyl-3-oxo-octanoyl-ACP + H+ + NADPH <=> 7-methyl-3-hydroxy-octanoyl-ACP + NADP+  (cytoplasm)
   Genes: LEUCOC10_RS04535 or LEUCOC10_RS03980

9. 7-methyl-3-hydroxy-octanoyl-ACP hydro-lyase (3HAD7M8), EC 4.2.1.59
   7-methyl-3-hydroxy-octanoyl-ACP => 7-methyl-trans-oct-2-enoyl-ACP + H2O  (cytoplasm)

10. 7mtoct2eACP[c][e]:nad[c]P+ oxidoreductase (A-specific) (EAR7M8), EC 1.3.1.10
   7-methyl-trans-oct-2-enoyl-ACP + H+ + NADPH => 7-methyl-octanoyl-ACP + NADP+  (cytoplasm)
   Genes: LEUCOC10_RS04870

11. 7-methyl-octanoyl-ACPmalonyl-[acyl-carrier-protein] C-acyltransferase (decarboxylating) (3OAS7M8), EC 2.3.1.41
   7-methyl-octanoyl-ACP + H+ + Malonyl-[acyl-carrier protein] => 9-methyl-3-oxo-decanoyl-ACP + acyl carrier protein + CO2  (cytoplasm)
   Genes: (LEUCOC10_RS04365 or LEUCOC10_RS04000) and LEUCOC10_RS03975

12. 9-methyl-3-oxo-decanoyl-ACPNADP+ oxidoreductase (3OAR9M10), EC 1.1.1.100
   9-methyl-3-oxo-decanoyl-ACP + H+ + NADPH <=> 9-methyl-3-hydroxy-decanoyl-ACP + NADP+  (cytoplasm)
   Genes: LEUCOC10_RS03980 or LEUCOC10_RS04535

13. 9-methyl-3-hydroxy-decanoyl-ACP hydro-lyase (3HAD9M10), EC 4.2.1.59
   9-methyl-3-hydroxy-decanoyl-ACP => 9-methyl-trans-dec-2-enoyl-ACP + H2O  (cytoplasm)

14. 9mtdec2eACP[c][e]:nad[c]P+ oxidoreductase (A-specific (EAR9M10), EC 1.3.1.10
   9-methyl-trans-dec-2-enoyl-ACP + H+ + NADPH => 9-methyl-decanoyl-ACP + NADP+  (cytoplasm)
   Genes: LEUCOC10_RS04870

15. 9-methyl-decanoyl-ACPmalonyl-[acyl-carrier-protein] C-acyltransferase (decarboxylating) (3OAS9M10), EC 2.3.1.41
   9-methyl-decanoyl-ACP + H+ + Malonyl-[acyl-carrier protein] => 11-methyl-3-oxo-dodecanoyl-ACP + acyl carrier protein + CO2  (cytoplasm)
   Genes: (LEUCOC10_RS04365 or LEUCOC10_RS04000) and LEUCOC10_RS03975

16. 11-methyl-3-oxo-dodecanoyl-ACPNADP+ oxidoreductase (3OAR11M12), EC 1.1.1.100
   11-methyl-3-oxo-dodecanoyl-ACP + H+ + NADPH <=> 11-methyl-3-hydroxy-dodecanoyl-ACP + NADP+  (cytoplasm)
   Genes: LEUCOC10_RS03980 or LEUCOC10_RS04535

17. 11-methyl-3-hydroxy-dodecanoyl-ACP hydro-lyase (3HAD11M12), EC 4.2.1.59
   11-methyl-3-hydroxy-dodecanoyl-ACP => 11-methyl-trans-dodec-2-enoyl-ACP + H2O  (cytoplasm)

18. 11mtddec2eACP[c][e]:nad[c]P+ oxidoreductase (A-specific) (EAR11M12), EC 1.3.1.10
   11-methyl-trans-dodec-2-enoyl-ACP + H+ + NADPH => 11-methyl-dodecanoyl-ACP + NADP+  (cytoplasm)
   Genes: LEUCOC10_RS04870

19. 11-methyl-dodecanoyl-ACPmalonyl-[acyl-carrier-protein] C-acyltransferase (decarboxylating) (3OAS11M12), EC 2.3.1.41
   11-methyl-dodecanoyl-ACP + H+ + Malonyl-[acyl-carrier protein] => 13-methyl-3-oxo-tetra-decanoyl-ACP + acyl carrier protein + CO2  (cytoplasm)
   Genes: LEUCOC10_RS03975 and (LEUCOC10_RS04365 or LEUCOC10_RS04000)

20. 13-methyl-3-oxo-tetra-decanoyl-ACPNADP+ oxidoreductase (3OAR13M14), EC 1.1.1.100
   13-methyl-3-oxo-tetra-decanoyl-ACP + H+ + NADPH <=> 13-methyl-3-hydroxy-tetra-decanoyl-ACP + NADP+  (cytoplasm)
   Genes: LEUCOC10_RS03980 or LEUCOC10_RS04535

21. 13-methyl-3-hydroxy-tetra-decanoyl-ACP hydro-lyase (3HAD13M14), EC 4.2.1.59
   13-methyl-3-hydroxy-tetra-decanoyl-ACP => 13-methyl-trans-tetra-dec-2-enoyl-ACP + H2O  (cytoplasm)

22. 13mtmrs2eACP[c][e]:nad[c]P+ oxidoreductase (A-specific) (EAR13M14), EC 1.3.1.10
   13-methyl-trans-tetra-dec-2-enoyl-ACP + H+ + NADPH => 13-methyl-tetra-decanoyl-ACP + NADP+  (cytoplasm)
   Genes: LEUCOC10_RS04870

23. 13-methyl-tetra-decanoyl-ACPmalonyl-[acyl-carrier-protein] C-acyltransferase (decarboxylating) (3OAS13M14), EC 2.3.1.41
   13-methyl-tetra-decanoyl-ACP + H+ + Malonyl-[acyl-carrier protein] => 15-methyl-3-oxo-hexa-decanoyl-ACP + acyl carrier protein + CO2  (cytoplasm)
   Genes: LEUCOC10_RS03975 and (LEUCOC10_RS04365 or LEUCOC10_RS04000)

24. 15-methyl-3-oxo-hexa-decanoyl-ACPNADP+ oxidoreductase (3OAR15M16), EC 1.1.1.100
   15-methyl-3-oxo-hexa-decanoyl-ACP + H+ + NADPH <=> 15-methyl-3-hydroxy-hexa-decanoyl-ACP + NADP+  (cytoplasm)
   Genes: LEUCOC10_RS03980 or LEUCOC10_RS04535

25. 15-methyl-3-hydroxy-hexa-decanoyl-ACP hydro-lyase (3HAD15M16), EC 4.2.1.59
   15-methyl-3-hydroxy-hexa-decanoyl-ACP => 15-methyl-trans-hexa-dec-2-enoyl-ACP + H2O  (cytoplasm)

26. 15mtpalm2eACP[c][e]:nad[c]P+ oxidoreductase (A-specific) (EAR15M16), EC 1.3.1.10
   15-methyl-trans-hexa-dec-2-enoyl-ACP + H+ + NADPH => 15-methyl-hexa-decanoyl-ACP + NADP+  (cytoplasm)
   Genes: LEUCOC10_RS04870

27. 15-methyl-trans-hexa-dec-2-enoyl-ACPNAD+ oxidoreductase (A-specific) (EAR15M16x), EC 1.3.1.9
   15-methyl-trans-hexa-dec-2-enoyl-ACP + H+ + NADH => 15-methyl-hexa-decanoyl-ACP + NAD+  (cytoplasm)
   Genes: LEUCOC10_RS07385

28. 13-methyl-trans-tetra-dec-2-enoyl-ACPNAD+ oxidoreductase (A-specific) (EAR13M14x), EC 1.3.1.9
   13-methyl-trans-tetra-dec-2-enoyl-ACP + H+ + NADH => 13-methyl-tetra-decanoyl-ACP + NAD+  (cytoplasm)
   Genes: LEUCOC10_RS07385

29. 11-methyl-trans-dodec-2-enoyl-ACPNAD+ oxidoreductase (A-specific) (EAR11M12x), EC 1.3.1.9
   11-methyl-trans-dodec-2-enoyl-ACP + H+ + NADH => 11-methyl-dodecanoyl-ACP + NAD+  (cytoplasm)
   Genes: LEUCOC10_RS07385

30. 9-methyl-trans-dec-2-enoyl-ACPNAD+ oxidoreductase (A-specific) (EAR9M10x), EC 1.3.1.9
   9-methyl-trans-dec-2-enoyl-ACP + H+ + NADH => 9-methyl-decanoyl-ACP + NAD+  (cytoplasm)
   Genes: LEUCOC10_RS07385

31. 7-methyl-trans-oct-2-enoyl-ACPNAD+ oxidoreductase (A-specific) (EAR7M8x), EC 1.3.1.9
   7-methyl-trans-oct-2-enoyl-ACP + H+ + NADH => 7-methyl-octanoyl-ACP + NAD+  (cytoplasm)
   Genes: LEUCOC10_RS07385

32. 5-methyl-trans-hex-2-enoyl-ACPNAD+ oxidoreductase (A-specific) (EAR5M6x), EC 1.3.1.9
   5-methyl-trans-hex-2-enoyl-ACP + H+ + NADH => 5-methyl-hexanoyl-ACP + NAD+  (cytoplasm)
   Genes: LEUCOC10_RS07385

33. 4-methyl-3-oxo-hexanoyl-ACPmalonyl-[acyl-carrier-protein] C-acyltransferase (decarboxylating) (3OAS4M3O6), EC 2.3.1.41
   2-methylbutanoyl-ACP,2-methylbutyryl-ACP + H+ + Malonyl-[acyl-carrier protein] => 4-methyl-3-oxo-hexanoyl-ACP + acyl carrier protein + CO2  (cytoplasm)
   Genes: (LEUCOC10_RS04000 or LEUCOC10_RS04365) and LEUCOC10_RS03975

34. 4-methyl-3-oxo-hexanoyl-ACPNADP+ oxidoreductase (3OAR4M6), EC 1.1.1.100
   4-methyl-3-oxo-hexanoyl-ACP + H+ + NADPH <=> 4-methyl-3-hydroxy-hexanoyl-ACP + NADP+  (cytoplasm)
   Genes: LEUCOC10_RS03980 or LEUCOC10_RS04535

35. 4-methyl-3-hydroxy-hexanoyl-ACP hydro-lyase (3HAD4M6), EC 4.2.1.59
   4-methyl-3-hydroxy-hexanoyl-ACP => 4-methyl-trans-hex-2-enoyl-ACP + H2O  (cytoplasm)

36. 4mthex2eACP[c][e]:nad[c]P+ oxidoreductase (A-specific) (EAR4M6), EC 1.3.1.10
   4-methyl-trans-hex-2-enoyl-ACP + H+ + NADPH => 4-methyl-hexanoyl-ACP + NADP+  (cytoplasm)
   Genes: LEUCOC10_RS04870

37. 4-methyl-hexanoyl-ACPmalonyl-[acyl-carrier-protein] C-acyltransferase (decarboxylating) (3OAS4M6), EC 2.3.1.41
   4-methyl-hexanoyl-ACP + H+ + Malonyl-[acyl-carrier protein] => 6-methyl-3-oxo-octanoyl-ACP + acyl carrier protein + CO2  (cytoplasm)
   Genes: LEUCOC10_RS03975 and (LEUCOC10_RS04365 or LEUCOC10_RS04000)

38. 6-methyl-3-oxo-octanoyl-ACPNADP+ oxidoreductase (3OAR6M8), EC 1.1.1.100
   6-methyl-3-oxo-octanoyl-ACP + H+ + NADPH <=> 6-methyl-3-hydroxy-octanoyl-ACP + NADP+  (cytoplasm)
   Genes: LEUCOC10_RS04535 or LEUCOC10_RS03980

39. 6-methyl-3-hydroxy-octanoyl-ACP hydro-lyase (3HAD6M8), EC 4.2.1.59
   6-methyl-3-hydroxy-octanoyl-ACP => 6-methyl-trans-oct-2-enoyl-ACP + H2O  (cytoplasm)

40. 6mtoct2eACP[c][e]:nad[c]P+ oxidoreductase (A-specific) (EAR6M8), EC 1.3.1.10
   6-methyl-trans-oct-2-enoyl-ACP + H+ + NADPH => 6-methyl-octanoyl-ACP + NADP+  (cytoplasm)
   Genes: LEUCOC10_RS04870

41. 6-methyl-octanoyl-ACPmalonyl-[acyl-carrier-protein] C-acyltransferase (decarboxylating) (3OAS6M8), EC 2.3.1.41
   6-methyl-octanoyl-ACP + H+ + Malonyl-[acyl-carrier protein] => 8-methyl-3-oxo-decanoyl-ACP + acyl carrier protein + CO2  (cytoplasm)
   Genes: LEUCOC10_RS03975 and (LEUCOC10_RS04000 or LEUCOC10_RS04365)

42. 8-methyl-3-oxo-decanoyl-ACPNADP+ oxidoreductase (3OAR8M10), EC 1.1.1.100
   8-methyl-3-oxo-decanoyl-ACP + H+ + NADPH <=> 8-methyl-3-hydroxy-decanoyl-ACP + NADP+  (cytoplasm)
   Genes: LEUCOC10_RS04535 or LEUCOC10_RS03980

43. 8-methyl-3-hydroxy-decanoyl-ACP hydro-lyase (3HAD8M10), EC 4.2.1.59
   8-methyl-3-hydroxy-decanoyl-ACP => 8-methyl-trans-dec-2-enoyl-ACP + H2O  (cytoplasm)

44. 8mtdec2eACP[c][e]:nad[c]P+ oxidoreductase (A-specific) (EAR8M10), EC 1.3.1.10
   8-methyl-trans-dec-2-enoyl-ACP + H+ + NADPH => 8-methyl-decanoyl-ACP + NADP+  (cytoplasm)
   Genes: LEUCOC10_RS04870

45. 8-methyl-decanoyl-ACPmalonyl-[acyl-carrier-protein] C-acyltransferase (decarboxylating) (3OAS8M10), EC 2.3.1.41
   8-methyl-decanoyl-ACP + H+ + Malonyl-[acyl-carrier protein] => 10-methyl-3-oxo-dodecanoyl-ACP + acyl carrier protein + CO2  (cytoplasm)
   Genes: LEUCOC10_RS03975 and (LEUCOC10_RS04000 or LEUCOC10_RS04365)

46. 10-methyl-3-oxo-dodecanoyl-ACPNADP+ oxidoreductase (3OAR10M12), EC 1.1.1.100
   10-methyl-3-oxo-dodecanoyl-ACP + H+ + NADPH <=> 10-methyl-3-hydroxy-dodecanoyl-ACP + NADP+  (cytoplasm)
   Genes: LEUCOC10_RS03980 or LEUCOC10_RS04535

47. 10-methyl-3-hydroxy-dodecanoyl-ACP hydro-lyase (3HAD10M12), EC 4.2.1.59
   10-methyl-3-hydroxy-dodecanoyl-ACP => 10-methyl-trans-dodec-2-enoyl-ACP + H2O  (cytoplasm)

48. 10mtddec2eACP[c][e]:nad[c]P+ oxidoreductase (A-specific) (EAR10M12), EC 1.3.1.10
   10-methyl-trans-dodec-2-enoyl-ACP + H+ + NADPH => 10-methyl-dodecanoyl-ACP + NADP+  (cytoplasm)
   Genes: LEUCOC10_RS04870

49. 10-methyl-dodecanoyl-ACPmalonyl-[acyl-carrier-protein] C-acyltransferase (decarboxylating) (3OAS10M12), EC 2.3.1.41
   10-methyl-dodecanoyl-ACP + H+ + Malonyl-[acyl-carrier protein] => 12-methyl-3-oxo-tetra-decanoyl-ACP + acyl carrier protein + CO2  (cytoplasm)
   Genes: LEUCOC10_RS03975 and (LEUCOC10_RS04000 or LEUCOC10_RS04365)

50. 12-methyl-3-oxo-tetra-decanoyl-ACPNADP+ oxidoreductase (3OAR12M14), EC 1.1.1.100
   12-methyl-3-oxo-tetra-decanoyl-ACP + H+ + NADPH <=> 12-methyl-3-hydroxy-tetra-decanoyl-ACP + NADP+  (cytoplasm)
   Genes: LEUCOC10_RS04535 or LEUCOC10_RS03980

51. 12-methyl-3-hydroxy-tetra-decanoyl-ACP hydro-lyase (3HAD12M14), EC 4.2.1.59
   12-methyl-3-hydroxy-tetra-decanoyl-ACP => 12-methyl-trans-tetra-dec-2-enoyl-ACP + H2O  (cytoplasm)

52. 12mtmrs2eACP[c][e]:nad[c]P+ oxidoreductase (A-specific) (EAR12M14), EC 1.3.1.10
   12-methyl-trans-tetra-dec-2-enoyl-ACP + H+ + NADPH => 12-methyl-tetra-decanoyl-ACP + NADP+  (cytoplasm)
   Genes: LEUCOC10_RS04870

53. 12-methyl-tetra-decanoyl-ACPmalonyl-[acyl-carrier-protein] C-acyltransferase (decarboxylating) (3OAS12M14), EC 2.3.1.41
   12-methyl-tetra-decanoyl-ACP + H+ + Malonyl-[acyl-carrier protein] => 14-methyl-3-oxo-hexa-decanoyl-ACP + acyl carrier protein + CO2  (cytoplasm)
   Genes: LEUCOC10_RS03975 and (LEUCOC10_RS04365 or LEUCOC10_RS04000)

54. 14-methyl-3-oxo-hexa-decanoyl-ACPNADP+ oxidoreductase (3OAR14M16), EC 1.1.1.100
   14-methyl-3-oxo-hexa-decanoyl-ACP + H+ + NADPH <=> 14-methyl-3-hydroxy-hexa-decanoyl-ACP + NADP+  (cytoplasm)
   Genes: LEUCOC10_RS03980 or LEUCOC10_RS04535

55. 14-methyl-3-hydroxy-hexa-decanoyl-ACP hydro-lyase (3HAD14M16), EC 4.2.1.59
   14-methyl-3-hydroxy-hexa-decanoyl-ACP => 14-methyl-trans-hexa-dec-2-enoyl-ACP + H2O  (cytoplasm)

56. 14mtpalm2eACP[c][e]:nad[c]P+ oxidoreductase (A-specific) (EAR14M16), EC 1.3.1.10
   14-methyl-trans-hexa-dec-2-enoyl-ACP + H+ + NADPH => 14-methyl-hexa-decanoyl-ACP + NADP+  (cytoplasm)
   Genes: LEUCOC10_RS04870

57. 14-methyl-trans-hexa-dec-2-enoyl-ACPNAD+ oxidoreductase (A-specific) (EAR14M16x), EC 1.3.1.9
   14-methyl-trans-hexa-dec-2-enoyl-ACP + H+ + NADH => 14-methyl-hexa-decanoyl-ACP + NAD+  (cytoplasm)
   Genes: LEUCOC10_RS07385

58. 12-methyl-trans-tetra-dec-2-enoyl-ACPNAD+ oxidoreductase (A-specific) (EAR12M14x), EC 1.3.1.9
   12-methyl-trans-tetra-dec-2-enoyl-ACP + H+ + NADH => 12-methyl-tetra-decanoyl-ACP + NAD+  (cytoplasm)
   Genes: LEUCOC10_RS07385

59. 10-methyl-trans-dodec-2-enoyl-ACPNAD+ oxidoreductase (A-specific) (EAR10M12x), EC 1.3.1.9
   10-methyl-trans-dodec-2-enoyl-ACP + H+ + NADH => 10-methyl-dodecanoyl-ACP + NAD+  (cytoplasm)
   Genes: LEUCOC10_RS07385

60. 8-methyl-trans-dec-2-enoyl-ACPNAD+ oxidoreductase (A-specific) (EAR8M10x), EC 1.3.1.9
   8-methyl-trans-dec-2-enoyl-ACP + H+ + NADH => 8-methyl-decanoyl-ACP + NAD+  (cytoplasm)
   Genes: LEUCOC10_RS07385

61. 6-methyl-trans-oct-2-enoyl-ACPNAD+ oxidoreductase (A-specific) (EAR6M8x), EC 1.3.1.9
   6-methyl-trans-oct-2-enoyl-ACP + H+ + NADH => 6-methyl-octanoyl-ACP + NAD+  (cytoplasm)
   Genes: LEUCOC10_RS07385

62. 4-methyl-trans-hex-2-enoyl-ACPNAD+ oxidoreductase (A-specific) (EAR4M6x), EC 1.3.1.9
   4-methyl-trans-hex-2-enoyl-ACP + H+ + NADH => 4-methyl-hexanoyl-ACP + NAD+  (cytoplasm)
   Genes: LEUCOC10_RS07385

63. enoyl-[acyl-carrier-protein] reductase (NADH) (n-C10:0) (EAR100x), EC 1.3.1.9
   H+ + NADH + trans-Dec-2-enoyl-[acyl-carrier protein] => Decanoyl-ACP (n-C10:0ACP) + NAD+  (cytoplasm)
   Genes: LEUCOC10_RS07385

64. 3-oxoacyl-[acyl-carrier-protein] synthase (n-C12:0) (3OAS120), EC 2.3.1.41
   Decanoyl-ACP (n-C10:0ACP) + H+ + Malonyl-[acyl-carrier protein] => 3-Oxododecanoyl-[acyl-carrier protein] + acyl carrier protein + CO2  (cytoplasm)
   Genes: (LEUCOC10_RS04000 or LEUCOC10_RS04365) and LEUCOC10_RS03975

65. 3-oxoacyl-[acyl-carrier-protein] reductase (n-C12:0) (3OAR120), EC 1.1.1.100
   3-Oxododecanoyl-[acyl-carrier protein] + H+ + NADPH <=> (R)-3-Hydroxydodecanoyl-[acyl-carrier protein] + NADP+  (cytoplasm)
   Genes: LEUCOC10_RS04535 or LEUCOC10_RS03980

66. enoyl-[acyl-carrier-protein] reductase (NADPH) (n-C10:0) (EAR100y), EC 1.3.1.10
   H+ + NADPH + trans-Dec-2-enoyl-[acyl-carrier protein] => Decanoyl-ACP (n-C10:0ACP) + NADP+  (cytoplasm)
   Genes: LEUCOC10_RS04870

67. 10mtundec2eACP[c][e]:nad[c]P+ oxidoreductase (A-specific) (EAR10M11), EC 1.3.1.10
   10-methyl-trans-undec-2-enoyl-ACP + H+ + NADPH => 10-methyl-undecanoyl-ACP + NADP+  (cytoplasm)
   Genes: LEUCOC10_RS04870

68. 10-methyl-undecanoyl-ACPmalonyl-[acyl-carrier-protein] C-acyltransferase (decarboxylating) (3OAS10M11), EC 2.3.1.41
   10-methyl-undecanoyl-ACP + H+ + Malonyl-[acyl-carrier protein] => 12-methyl-3-oxo-tridecanoyl-ACP + acyl carrier protein + CO2  (cytoplasm)
   Genes: LEUCOC10_RS03975 and (LEUCOC10_RS04365 or LEUCOC10_RS04000)

69. 12-methyl-3-oxo-tridecanoyl-ACPNADP+ oxidoreductase (3OAR12M13), EC 1.1.1.100
   12-methyl-3-oxo-tridecanoyl-ACP + H+ + NADPH <=> 12-methyl-3-hydroxy-tridecanoyl-ACP + NADP+  (cytoplasm)
   Genes: LEUCOC10_RS03980 or LEUCOC10_RS04535

70. 10-methyl-trans-undec-2-enoyl-ACPNAD+ oxidoreductase (A-specific) (EAR10M11x), EC 1.3.1.9
   10-methyl-trans-undec-2-enoyl-ACP + H+ + NADH => 10-methyl-undecanoyl-ACP + NAD+  (cytoplasm)
   Genes: LEUCOC10_RS07385

71. enoyl-[acyl-carrier-protein] reductase (NADH) (n-C12:0) (EAR120x), EC 1.3.1.9
   H+ + NADH + trans-Dodec-2-enoyl-[acyl-carrier protein] => Dodecanoyl-ACP (n-C12:0ACP) + NAD+  (cytoplasm)
   Genes: LEUCOC10_RS07385

72. 3-oxoacyl-[acyl-carrier-protein] synthase (n-C14:0) (3OAS140), EC 2.3.1.41
   Dodecanoyl-ACP (n-C12:0ACP) + H+ + Malonyl-[acyl-carrier protein] => 3-Oxotetradecanoyl-[acyl-carrier protein] + acyl carrier protein + CO2  (cytoplasm)
   Genes: LEUCOC10_RS03975 and (LEUCOC10_RS04000 or LEUCOC10_RS04365)

73. 3-oxoacyl-[acyl-carrier-protein] reductase (n-C14:0) (3OAR140), EC 1.1.1.100
   3-Oxotetradecanoyl-[acyl-carrier protein] + H+ + NADPH <=> (R)-3-Hydroxytetradecanoyl-[acyl-carrier protein] + NADP+  (cytoplasm)
   Genes: LEUCOC10_RS04535 or LEUCOC10_RS03980

74. enoyl-[acyl-carrier-protein] reductase (NADPH) (n-C12:0) (EAR120y), EC 1.3.1.10
   H+ + NADPH + trans-Dodec-2-enoyl-[acyl-carrier protein] => Dodecanoyl-ACP (n-C12:0ACP) + NADP+  (cytoplasm)
   Genes: LEUCOC10_RS04870

75. 12mttritec2eACP[c][e]:nad[c]P+ oxidoreductase (A-specific) (EAR12M13), EC 1.3.1.10
   12-methyl-trans-tridec-2-enoyl-ACP + H+ + NADPH => 12-methyl-tridecanoyl-ACP + NADP+  (cytoplasm)
   Genes: LEUCOC10_RS04870

76. 12-methyl-tridecanoyl-ACPmalonyl-[acyl-carrier-protein] C-acyltransferase (decarboxylating) (3OAS12M13), EC 2.3.1.41
   12-methyl-tridecanoyl-ACP + H+ + Malonyl-[acyl-carrier protein] => 14-methyl-3-oxo-pentadecanoyl-ACP + acyl carrier protein + CO2  (cytoplasm)
   Genes: (LEUCOC10_RS04365 or LEUCOC10_RS04000) and LEUCOC10_RS03975

77. 14-methyl-3-oxo-pentadecanoyl-ACPNADP+ oxidoreductase (3OAR14M15), EC 1.1.1.100
   14-methyl-3-oxo-pentadecanoyl-ACP + H+ + NADPH <=> 14-methyl-3-hydroxy-pentadecanoyl-ACP + NADP+  (cytoplasm)
   Genes: LEUCOC10_RS03980 or LEUCOC10_RS04535

78. 12-methyl-trans-tridec-2-enoyl-ACPNAD+ oxidoreductase (A-specific) (EAR12M13x), EC 1.3.1.9
   12-methyl-trans-tridec-2-enoyl-ACP + H+ + NADH => 12-methyl-tridecanoyl-ACP + NAD+  (cytoplasm)
   Genes: LEUCOC10_RS07385

79. enoyl-[acyl-carrier-protein] reductase (NADH) (n-C14:0) (EAR140x), EC 1.3.1.9
   H+ + NADH + trans-Tetradec-2-enoyl-[acyl-carrier protein] => Myristoyl-ACP (n-C14:0ACP) + NAD+  (cytoplasm)
   Genes: LEUCOC10_RS07385

80. 3-oxoacyl-[acyl-carrier-protein] synthase (n-C16:0) (3OAS160), EC 2.3.1.41
   H+ + Malonyl-[acyl-carrier protein] + Myristoyl-ACP (n-C14:0ACP) => 3-Oxohexadecanoyl-[acyl-carrier protein] + acyl carrier protein + CO2  (cytoplasm)
   Genes: LEUCOC10_RS03975 and (LEUCOC10_RS04000 or LEUCOC10_RS04365)

81. 3-oxoacyl-[acyl-carrier-protein] reductase (n-C16:0) (3OAR160), EC 1.1.1.100
   3-Oxohexadecanoyl-[acyl-carrier protein] + H+ + NADPH <=> R-3-hydroxypalmitoyl-[acyl-carrier protein] + NADP+  (cytoplasm)
   Genes: LEUCOC10_RS03980 or LEUCOC10_RS04535

82. enoyl-[acyl-carrier-protein] reductase (NADPH) (n-C14:0) (EAR140y), EC 1.3.1.10
   H+ + NADPH + trans-Tetradec-2-enoyl-[acyl-carrier protein] => Myristoyl-ACP (n-C14:0ACP) + NADP+  (cytoplasm)
   Genes: LEUCOC10_RS04870

83. 14mtpentdec2eACP[c][e]:nad[c]P+ oxidoreductase (A-specific) (EAR14M15), EC 1.3.1.10
   14-methyl-trans-pentadec-2-enoyl-ACP + H+ + NADPH => 14-methyl-pentadecanoyl-ACP + NADP+  (cytoplasm)
   Genes: LEUCOC10_RS04870

84. 14-methyl-trans-pentadec-2-enoyl-ACPNAD+ oxidoreductase (A-specific) (EAR14M15x), EC 1.3.1.9
   14-methyl-trans-pentadec-2-enoyl-ACP + H+ + NADH => 14-methyl-pentadecanoyl-ACP + NAD+  (cytoplasm)
   Genes: LEUCOC10_RS07385

85. enoyl-[acyl-carrier-protein] reductase (NADH) (n-C16:0) (EAR160x), EC 1.3.1.9
   H+ + NADH + trans-Hexadec-2-enoyl-[acyl-carrier protein] => NAD+ + Palmitoyl-ACP (n-C16:0ACP)  (cytoplasm)
   Genes: LEUCOC10_RS07385

86. 3-oxoacyl-[acyl-carrier-protein] synthase (n-C18:0) (3OAS180), EC 2.3.1.41
   H+ + Malonyl-[acyl-carrier protein] + Palmitoyl-ACP (n-C16:0ACP) => 3-Oxooctadecanoyl-[acyl-carrier protein] + acyl carrier protein + CO2  (cytoplasm)
   Genes: LEUCOC10_RS03975 and (LEUCOC10_RS04000 or LEUCOC10_RS04365)

87. 3-oxoacyl-[acyl-carrier-protein] reductase (n-C18:0) (3OAR180), EC 1.1.1.100
   3-Oxooctadecanoyl-[acyl-carrier protein] + H+ + NADPH <=> (R)-3-Hydroxyoctadecanoyl-[acyl-carrier protein] + NADP+  (cytoplasm)
   Genes: LEUCOC10_RS03980 or LEUCOC10_RS04535

88. enoyl-[acyl-carrier-protein] reductase (NADPH) (n-C16:0) (EAR160y), EC 1.3.1.10
   H+ + NADPH + trans-Hexadec-2-enoyl-[acyl-carrier protein] => NADP+ + Palmitoyl-ACP (n-C16:0ACP)  (cytoplasm)
   Genes: LEUCOC10_RS04870

89. enoyl-[acyl-carrier-protein] reductase (NADH) (n-C18:0) (EAR180x), EC 1.3.1.9
   H+ + NADH + trans-octadec-2-enoyl-[acyl-carrier protein] => NAD+ + Octadecanoyl-ACP (n-C18:0ACP)  (cytoplasm)
   Genes: LEUCOC10_RS07385

90. enoyl-[acyl-carrier-protein] reductase (NADPH) (n-C18:0) (EAR180y), EC 1.3.1.10
   H+ + NADPH + trans-octadec-2-enoyl-[acyl-carrier protein] => NADP+ + Octadecanoyl-ACP (n-C18:0ACP)  (cytoplasm)
   Genes: LEUCOC10_RS04870

91. enoyl-[acyl-carrier-protein] reductase (NADH) (n-C4:0) (EAR40x), EC 1.3.1.9
   But-2-enoyl-[acyl-carrier protein] + H+ + NADH => Butyryl-ACP (n-C4:0ACP) + NAD+  (cytoplasm)
   Genes: LEUCOC10_RS07385

92. 3-oxoacyl-[acyl-carrier-protein] synthase (n-C6:0) (3OAS60), EC 2.3.1.41
   Butyryl-ACP (n-C4:0ACP) + H+ + Malonyl-[acyl-carrier protein] => 3-Oxohexanoyl-[acyl-carrier protein] + acyl carrier protein + CO2  (cytoplasm)
   Genes: LEUCOC10_RS03975 and (LEUCOC10_RS04000 or LEUCOC10_RS04365)

93. 3-oxoacyl-[acyl-carrier-protein] reductase (n-C6:0) (3OAR60), EC 1.1.1.100
   3-Oxohexanoyl-[acyl-carrier protein] + H+ + NADPH <=> (R)-3-Hydroxyhexanoyl-[acyl-carrier protein] + NADP+  (cytoplasm)
   Genes: LEUCOC10_RS03980 or LEUCOC10_RS04535

94. enoyl-[acyl-carrier-protein] reductase (NADPH) (n-C4:0) (EAR40y), EC 1.3.1.10
   But-2-enoyl-[acyl-carrier protein] + H+ + NADPH => Butyryl-ACP (n-C4:0ACP) + NADP+  (cytoplasm)
   Genes: LEUCOC10_RS04870

95. 4mtpent2eACP[c][e]:nad[c]P+ oxidoreductase (A-specific) (EAR4M5), EC 1.3.1.10
   4-methyl-trans-pent-2-enoyl-ACP + H+ + NADPH => 4-methyl-pentanoyl-ACP + NADP+  (cytoplasm)
   Genes: LEUCOC10_RS04870

96. 4-methyl-pentanoyl-ACPmalonyl-[acyl-carrier-protein] C-acyltransferase (decarboxylating) (3OAS4M5), EC 2.3.1.41
   4-methyl-pentanoyl-ACP + H+ + Malonyl-[acyl-carrier protein] => 6-methyl-3-oxo-heptanoyl-ACP + acyl carrier protein + CO2  (cytoplasm)
   Genes: (LEUCOC10_RS04000 or LEUCOC10_RS04365) and LEUCOC10_RS03975

97. 6-methyl-3-oxo-heptanoyl-ACPNADP+ oxidoreductase (3OAR6M7), EC 1.1.1.100
   6-methyl-3-oxo-heptanoyl-ACP + H+ + NADPH <=> 6-methyl-3-hydroxy-heptanoyl-ACP + NADP+  (cytoplasm)
   Genes: LEUCOC10_RS03980 or LEUCOC10_RS04535

98. 4-methyl-trans-pent-2-enoyl-ACPNAD+ oxidoreductase (A-specific) (EAR4M5x), EC 1.3.1.9
   4-methyl-trans-pent-2-enoyl-ACP + H+ + NADH => 4-methyl-pentanoyl-ACP + NAD+  (cytoplasm)
   Genes: LEUCOC10_RS07385

99. enoyl-[acyl-carrier-protein] reductase (NADH) (n-C6:0) (EAR60x), EC 1.3.1.9
   H+ + NADH + trans-Hex-2-enoyl-[acyl-carrier protein] => Hexanoyl-ACP (n-C6:0ACP) + NAD+  (cytoplasm)
   Genes: LEUCOC10_RS07385

100. 3-oxoacyl-[acyl-carrier-protein] synthase (n-C8:0) (3OAS80), EC 2.3.1.41
   H+ + Hexanoyl-ACP (n-C6:0ACP) + Malonyl-[acyl-carrier protein] => 3-Oxooctanoyl-[acyl-carrier protein] + acyl carrier protein + CO2  (cytoplasm)
   Genes: (LEUCOC10_RS04000 or LEUCOC10_RS04365) and LEUCOC10_RS03975

101. 3-oxoacyl-[acyl-carrier-protein] reductase (n-C8:0) (3OAR80), EC 1.1.1.100
   3-Oxooctanoyl-[acyl-carrier protein] + H+ + NADPH <=> (R)-3-Hydroxyoctanoyl-[acyl-carrier protein] + NADP+  (cytoplasm)
   Genes: LEUCOC10_RS04535 or LEUCOC10_RS03980

102. enoyl-[acyl-carrier-protein] reductase (NADPH) (n-C6:0) (EAR60y), EC 1.3.1.10
   H+ + NADPH + trans-Hex-2-enoyl-[acyl-carrier protein] => Hexanoyl-ACP (n-C6:0ACP) + NADP+  (cytoplasm)
   Genes: LEUCOC10_RS04870

103. 6mthept2eACP[c][e]:nad[c]P+ oxidoreductase (A-specific) (EAR6M7), EC 1.3.1.10
   6-methyl-trans-hept-2-enoyl-ACP + H+ + NADPH => 6-methyl-heptanoyl-ACP + NADP+  (cytoplasm)
   Genes: LEUCOC10_RS04870

104. 6-methyl-heptanoyl-ACPmalonyl-[acyl-carrier-protein] C-acyltransferase (decarboxylating) (3OAS6M7), EC 2.3.1.41
   6-methyl-heptanoyl-ACP + H+ + Malonyl-[acyl-carrier protein] => 8-methyl-3-oxo-nonanoyl-ACP + acyl carrier protein + CO2  (cytoplasm)
   Genes: (LEUCOC10_RS04000 or LEUCOC10_RS04365) and LEUCOC10_RS03975

105. 8-methyl-3-oxo-nonanoyl-ACPNADP+ oxidoreductase (3OAR8M9), EC 1.1.1.100
   8-methyl-3-oxo-nonanoyl-ACP + H+ + NADPH <=> 8-methyl-3-hydroxy-nonanoyl-ACP + NADP+  (cytoplasm)
   Genes: LEUCOC10_RS03980 or LEUCOC10_RS04535

106. 6-methyl-trans-hept-2-enoyl-ACPNAD+ oxidoreductase (A-specific) (EAR6M7x), EC 1.3.1.9
   6-methyl-trans-hept-2-enoyl-ACP + H+ + NADH => 6-methyl-heptanoyl-ACP + NAD+  (cytoplasm)
   Genes: LEUCOC10_RS07385

107. enoyl-[acyl-carrier-protein] reductase (NADH) (n-C8:0) (EAR80x), EC 1.3.1.9
   H+ + NADH + trans-Oct-2-enoyl-[acyl-carrier protein] => NAD+ + Octanoyl-ACP (n-C8:0ACP)  (cytoplasm)
   Genes: LEUCOC10_RS07385

108. 3-oxoacyl-[acyl-carrier-protein] synthase (n-C10:0) (3OAS100), EC 2.3.1.41
   H+ + Malonyl-[acyl-carrier protein] + Octanoyl-ACP (n-C8:0ACP) => 3-Oxodecanoyl-[acyl-carrier protein] + acyl carrier protein + CO2  (cytoplasm)
   Genes: (LEUCOC10_RS04365 or LEUCOC10_RS04000) and LEUCOC10_RS03975

109. 3-oxoacyl-[acyl-carrier-protein] reductase (n-C10:0) (3OAR100), EC 1.1.1.100
   3-Oxodecanoyl-[acyl-carrier protein] + H+ + NADPH <=> (R)-3-Hydroxydecanoyl-[acyl-carrier protein] + NADP+  (cytoplasm)
   Genes: LEUCOC10_RS03980 or LEUCOC10_RS04535

110. enoyl-[acyl-carrier-protein] reductase (NADPH) (n-C8:0) (EAR80y), EC 1.3.1.10
   H+ + NADPH + trans-Oct-2-enoyl-[acyl-carrier protein] => NADP+ + Octanoyl-ACP (n-C8:0ACP)  (cytoplasm)
   Genes: LEUCOC10_RS04870

111. 8mtnon2eACP[c][e]:nad[c]P+ oxidoreductase (A-specific) (EAR8M9), EC 1.3.1.10
   8-methyl-trans-non-2-enoyl-ACP + H+ + NADPH => 8-methyl-nonanoyl-ACP + NADP+  (cytoplasm)
   Genes: LEUCOC10_RS04870

112. 8-methyl-nonanoyl-ACPmalonyl-[acyl-carrier-protein] C-acyltransferase (decarboxylating) (3OAS8M9), EC 2.3.1.41
   8-methyl-nonanoyl-ACP + H+ + Malonyl-[acyl-carrier protein] => 10-methyl-3-oxo-undecanoyl-ACP + acyl carrier protein + CO2  (cytoplasm)
   Genes: (LEUCOC10_RS04365 or LEUCOC10_RS04000) and LEUCOC10_RS03975

113. 10-methyl-3-oxo-undecanoyl-ACPNADP+ oxidoreductase (3OAR10M11), EC 1.1.1.100
   10-methyl-3-oxo-undecanoyl-ACP + H+ + NADPH <=> 10-methyl-3-hydroxy-undecanoyl-ACP + NADP+  (cytoplasm)
   Genes: LEUCOC10_RS04535 or LEUCOC10_RS03980

114. 8-methyl-trans-non-2-enoyl-ACPNAD+ oxidoreductase (A-specific) (EAR8M9x), EC 1.3.1.9
   8-methyl-trans-non-2-enoyl-ACP + H+ + NADH => 8-methyl-nonanoyl-ACP + NAD+  (cytoplasm)
   Genes: LEUCOC10_RS07385

115. beta-ketoacyl-ACP synthase (KAS14), EC 2.3.1.41
   Acetyl-ACP + H+ + Malonyl-[acyl-carrier protein] => acyl carrier protein + Acetoacetyl-ACP + CO2  (cytoplasm)
   Genes: LEUCOC10_RS03975 and (LEUCOC10_RS04365 or LEUCOC10_RS04000)

116. 3-oxoacyl-[acyl-carrier-protein] reductase (n-C4:0) (3OAR40), EC 1.1.1.100
   Acetoacetyl-ACP + H+ + NADPH <=> (3R)-3-Hydroxyacyl-[acyl-carrier protein] + NADP+  (cytoplasm)
   Genes: LEUCOC10_RS03980 or LEUCOC10_RS04535

117. Fatty acid biosynthesis (n-C18:0) (C180SN)
   Acetoacetyl-ACP + 23 H+ + 7 Malonyl-[acyl-carrier protein] + 16 NADPH => 7 acyl carrier protein + 7 CO2 + 8 H2O + 16 NADP+ + Octadecanoyl-ACP (n-C18:0ACP)  (cytoplasm)

Genes: LEUCOC10_RS03980, LEUCOC10_RS04535, LEUCOC10_RS04365, LEUCOC10_RS04000, LEUCOC10_RS03975, LEUCOC10_RS07385, LEUCOC10_RS04870